Glycerophospholipid metabolism in Actinobacillus pleuropneumoniae serovar 6 str Femo
Subsystem of AGORA2 Actinobacillus pleuropneumoniae serovar 6 str Femo, a genome-scale metabolic model of Actinobacillus pleuropneumoniae serovar 6 str Femo, version 2.01. It holds 141 reactions and 45 genes.

1. Alkyl Acylglycerol Phosphoethanolamine Transferase
   1-alkyl 2-acylglycerol + CDP-ethanolamine(1-) + proton -> 1-alkyl 2-acylglycerol 3-phosphoethanolamine + CMP + Water  (cytosol)
   Genes: WP_005606682.1 or APP6_RS05260

2. 14-methyl-hexa-decanoyl-ACP[acyl-carrier-protein] transferase, EC 2.3.1.180
   14-methyl-hexa-decanoyl-ACP + Coenzyme A <-> acyl carrier protein + fa12coa,Anteiso-C17:0 CoA Anteisoheptadecanoyl-CoA  (cytosol)
   Genes: APP6_RS04675 or WP_005609419.1

3. 2-methylbutanoyl-CoA[acyl-carrier-protein] transferase, EC 2.3.1.180
   2-methylbutanoyl-CoA(4-) + acyl carrier protein <-> 2-methylbutanoyl-ACP,2-methylbutyryl-ACP + Coenzyme A  (cytosol)
   Genes: WP_005609419.1 or APP6_RS04675

4. 12-methyl-tetra-decanoyl-ACP[acyl-carrier-protein] transferase, EC 2.3.1.180
   12-methyl-tetra-decanoyl-ACP + Coenzyme A <-> acyl carrier protein + fa4coa,Anteiso-C15:0 CoA Anteisopentadecanoyl-CoA  (cytosol)
   Genes: WP_005609419.1 or APP6_RS04675

5. 2-methylpropionyl-CoA[acyl-carrier-protein] transferase, EC 2.3.1.180
   acyl carrier protein + isobutyryl-CoA(4-) <-> 2-methylpropionyl-ACP,isobutyryl-ACP + Coenzyme A  (cytosol)
   Genes: APP6_RS04675 or WP_005609419.1

6. 14-methyl-pentadecanoyl-ACP[acyl-carrier-protein] transferase, EC 2.3.1.180
   14-methyl-pentadecanoyl-ACP + Coenzyme A <-> acyl carrier protein + fa6coa,Iso-C16:0 CoA Isohexadecanoyl-CoA  (cytosol)
   Genes: WP_005609419.1 or APP6_RS04675

7. 15-methyl-hexa-decanoyl-ACP[acyl-carrier-protein] transferase, EC 2.3.1.180
   15-methyl-hexa-decanoyl-ACP + Coenzyme A <-> acyl carrier protein + fa11coa, Iso-C17:0 CoA Isoheptadecanoyl-CoA  (cytosol)
   Genes: WP_005609419.1 or APP6_RS04675

8. 13-methyl-tetra-decanoyl-ACP[acyl-carrier-protein] transferase, EC 2.3.1.180
   13-methyl-tetra-decanoyl-ACP + Coenzyme A <-> acyl carrier protein + fa3coa,Iso-C15:0 CoA Isopentadecanoyl-CoA  (cytosol)
   Genes: WP_005609419.1 or APP6_RS04675

9. 12-methyl-tridecanoyl-ACP[acyl-carrier-protein] transferase, EC 2.3.1.180
   12-methyl-tridecanoyl-ACP + Coenzyme A <-> acyl carrier protein + fa1coa,Iso-C14:0 CoA Isotetradecanoyl-CoA  (cytosol)
   Genes: APP6_RS04675 or WP_005609419.1

10. 3-methylbutanoyl-CoA[acyl-carrier-protein] transferase, EC 2.3.1.180
   acyl carrier protein + Isovaleryl-CoA <-> 3-methylbutanoyl-ACP,isovaleryl-ACP + Coenzyme A  (cytosol)
   Genes: WP_005609419.1 or APP6_RS04675

11. hexadecanoyl-ACP[acyl-carrier-protein] transferase, EC 2.3.1.180
   Coenzyme A + Palmitoyl-ACP (n-C16:0ACP) <-> acyl carrier protein + Palmitoyl-CoA (n-C16:0CoA)  (cytosol)
   Genes: APP6_RS04675 or WP_005609419.1

12. stearyl-ACP[acyl-carrier-protein] transferase, EC 2.3.1.180
   Coenzyme A + Octadecanoyl-ACP (n-C18:0ACP) <-> acyl carrier protein + Stearoyl-CoA (n-C18:0CoA)  (cytosol)
   Genes: WP_005609419.1 or APP6_RS04675

13. tetradecanoyl-ACP[acyl-carrier-protein] transferase, EC 2.3.1.180
   Coenzyme A + Myristoyl-ACP (n-C14:0ACP) <-> acyl carrier protein + Tetradecanoyl-CoA (n-C14:0CoA)  (cytosol)
   Genes: WP_005609419.1 or APP6_RS04675

14. myristoyl-1-acylglycerol-3-phosphate O-acyltransferase, EC 2.3.1.51
   1-tetradecanoyl-sn-glycerol 3-phosphate + Tetradecanoyl-CoA (n-C14:0CoA) -> Coenzyme A + 1,2-ditetradecanoyl-sn-glycerol 3-phosphate  (cytosol)
   Genes: APP6_RS08880 or WP_005608765.1

15. CDP-diacylglycerol synthetase (n-C14:0), EC 2.7.7.41
   CTP + proton + 1,2-ditetradecanoyl-sn-glycerol 3-phosphate -> CDP-1,2-ditetradecanoylglycerol + Diphosphate  (cytosol)
   Genes: APP6_RS01555 or DRF63_RS02210

16. Phosphatidylglycerol synthase (n-C14:0), EC 2.7.8.5
   CDP-1,2-ditetradecanoylglycerol + Glycerol 3-phosphate -> CMP + proton + Phosphatidylglycerophosphate (ditetradecanoyl, n-C14:0)  (cytosol)
   Genes: WP_005619923.1 or APP6_RS00460

17. phosphatidylglycerol phosphate phosphatase (n-C14:0), EC 3.1.3.27
   Water + Phosphatidylglycerophosphate (ditetradecanoyl, n-C14:0) -> Phosphatidylglycerol (ditetradecanoyl, n-C14:0) + hydrogenphosphate  (cytosol)
   Genes: (DRF63_RS01050 or APP6_RS06545) or APP6_RS01575

18. Phosphatidylserine syntase (n-C14:0), EC 2.7.8.8
   CDP-1,2-ditetradecanoylglycerol + L-serine -> CMP + proton + phosphatidylserine (ditetradecanoyl, n-C14:0)  (cytosol)
   Genes: APP6_RS05400

19. Phosphatidylserine decarboxylase (n-C14:0), EC 4.1.1.65
   proton + phosphatidylserine (ditetradecanoyl, n-C14:0) -> Carbon dioxide + phosphatidylethanolamine (ditetradecanoyl, n-C14:0)  (cytosol)
   Genes: APP6_RS07275

20. stearoyl-1-acylglycerol-3-phosphate O-acyltransferase, EC 2.3.1.51
   1-octadecanoyl-sn-glycerol 3-phosphate + Stearoyl-CoA (n-C18:0CoA) -> Coenzyme A + 1,2-dioctadecanoyl-sn-glycerol 3-phosphate  (cytosol)
   Genes: WP_005608765.1 or APP6_RS08880

21. CDP-diacylglycerol synthetase (n-C18:0), EC 2.7.7.41
   CTP + proton + 1,2-dioctadecanoyl-sn-glycerol 3-phosphate -> CDP-1,2-dioctadecanoylglycerol + Diphosphate  (cytosol)
   Genes: APP6_RS01555 or DRF63_RS02210

22. Phosphatidylglycerol synthase (n-C18:0), EC 2.7.8.5
   CDP-1,2-dioctadecanoylglycerol + Glycerol 3-phosphate -> CMP + proton + Phosphatidylglycerophosphate (dioctadecanoyl, n-C18:0)  (cytosol)
   Genes: WP_005619923.1 or APP6_RS00460

23. phosphatidylglycerol phosphate phosphatase (n-C18:0), EC 3.1.3.27
   Water + Phosphatidylglycerophosphate (dioctadecanoyl, n-C18:0) -> Phosphatidylglycerol (dioctadecanoyl, n-C18:0) + hydrogenphosphate  (cytosol)
   Genes: (DRF63_RS01050 or APP6_RS06545) or APP6_RS01575

24. stearoyl-cardiolipin synthase, EC 2.7.8.-
   2 Phosphatidylglycerol (dioctadecanoyl, n-C18:0) <-> cardiolipin (tetraoctadecanoyl, n-C18:0) + Glycerol  (cytosol)

25. anteisoheptadecanoyl-cardiolipin synthase, EC 2.7.8.-
   2 Phosphatidylglycerol (14-methyl-hexadecanoyl, anteiso-C17) <-> cardiolipin (14-methyl-hexadecanoyl, anteiso-C17) + Glycerol  (cytosol)

26. isoheptadecanoyl-cardiolipin synthase, EC 2.7.8.-
   2 Phosphatidylglycerol (15-methyl-hexadecanoyl, iso-C17) <-> cardiolipin (15-methyl-hexadecanoyl, iso-C17) + Glycerol  (cytosol)

27. Glycerol Kinase, EC 2.7.1.30
   ATP + Glycerol -> ADP + Glycerol 3-phosphate + proton  (cytosol)
   Genes: APP6_RS04235 or APP6_RS01365 or glpK

28. glycerol-3-phosphate acyltransferase (C12:0), EC 2.3.1.15
   Dodecanoyl-ACP (n-C12:0ACP) + Glycerol 3-phosphate -> 1-acyl-sn-glycerol 3-phosphate(2-) + acyl carrier protein  (cytosol)
   Genes: (APP6_RS03485 or WP_005608576.1) or (APP6_RS05700 and APP6_RS06765)

29. 1-tetradecanoyl-sn-glycerol 3-phosphate O-acyltransferase (n-C12:0), EC 2.3.1.51
   1-acyl-sn-glycerol 3-phosphate(2-) + Dodecanoyl-ACP (n-C12:0ACP) -> acyl carrier protein + 1,2-didodecanoyl-sn-glycerol 3-phosphate  (cytosol)
   Genes: APP6_RS08880 or WP_005608765.1

30. CDP-diacylglycerol synthetase (n-C12:0), EC 2.7.7.41
   CTP + proton + 1,2-didodecanoyl-sn-glycerol 3-phosphate -> CDP-1,2-didodecanoylglycerol + Diphosphate  (cytosol)
   Genes: APP6_RS01555 or DRF63_RS02210

31. Phosphatidylglycerol synthase (n-C12:0), EC 2.7.8.5
   CDP-1,2-didodecanoylglycerol + Glycerol 3-phosphate -> CMP + proton + Phosphatidylglycerophosphate (didodecanoyl, n-C12:0)  (cytosol)
   Genes: WP_005619923.1 or APP6_RS00460

32. phosphatidylglycerol phosphate phosphatase (n-C14:0), EC 3.1.3.27
   Water + Phosphatidylglycerophosphate (didodecanoyl, n-C12:0) -> Phosphatidylglycerol (didodecanoyl, n-C12:0) + hydrogenphosphate  (cytosol)
   Genes: (DRF63_RS01050 or APP6_RS06545) or APP6_RS01575

33. Phosphatidylserine syntase (n-C12:0), EC 2.7.8.8
   CDP-1,2-didodecanoylglycerol + L-serine -> CMP + proton + phosphatidylserine (didodecanoyl, n-C12:0)  (cytosol)
   Genes: APP6_RS05400

34. Phosphatidylserine decarboxylase (n-C12:0), EC 4.1.1.65
   proton + phosphatidylserine (didodecanoyl, n-C12:0) -> Carbon dioxide + phosphatidylethanolamine (didodecanoyl, n-C12:0)  (cytosol)
   Genes: APP6_RS07275

35. glycerol-3-phosphate acyltransferase (C14:0), EC 2.3.1.15
   Glycerol 3-phosphate + Myristoyl-ACP (n-C14:0ACP) -> 1-tetradecanoyl-sn-glycerol 3-phosphate + acyl carrier protein  (cytosol)
   Genes: (APP6_RS03485 or WP_005608576.1) or (APP6_RS06765 and APP6_RS05700)

36. 1-tetradecanoyl-sn-glycerol 3-phosphate O-acyltransferase (n-C14:0), EC 2.3.1.51
   1-tetradecanoyl-sn-glycerol 3-phosphate + Myristoyl-ACP (n-C14:0ACP) -> acyl carrier protein + 1,2-ditetradecanoyl-sn-glycerol 3-phosphate  (cytosol)
   Genes: WP_005608765.1 or APP6_RS08880

37. glycerol-3-phosphate acyltransferase (C14:1), EC 2.3.1.15
   Glycerol 3-phosphate + cis-tetradec-7-enoyl-[acyl-carrier protein] (n-C14:1) -> 1-tetradec-7-enoyl-sn-glycerol 3-phosphate + acyl carrier protein  (cytosol)
   Genes: (APP6_RS03485 or WP_005608576.1) or (APP6_RS05700 and APP6_RS06765)

38. 1-tetradec-7-enoyl-sn-glycerol 3-phosphate O-acyltransferase (n-C14:1), EC 2.3.1.51
   1-tetradec-7-enoyl-sn-glycerol 3-phosphate + cis-tetradec-7-enoyl-[acyl-carrier protein] (n-C14:1) -> acyl carrier protein + 1,2-ditetradec-7-enoyl-sn-glycerol 3-phosphate  (cytosol)
   Genes: APP6_RS08880 or WP_005608765.1

39. CDP-diacylglycerol synthetase (n-C14:1), EC 2.7.7.41
   CTP + proton + 1,2-ditetradec-7-enoyl-sn-glycerol 3-phosphate -> CDP-1,2-ditetradec-7-enoylglycerol + Diphosphate  (cytosol)
   Genes: DRF63_RS02210 or APP6_RS01555

40. Phosphatidylglycerol synthase (n-C14:1), EC 2.7.8.5
   CDP-1,2-ditetradec-7-enoylglycerol + Glycerol 3-phosphate -> CMP + proton + Phosphatidylglycerophosphate (ditetradec-7-enoyl, n-C14:1)  (cytosol)
   Genes: APP6_RS00460 or WP_005619923.1

41. phosphatidylglycerol phosphate phosphatase (n-C14:1), EC 3.1.3.27
   Water + Phosphatidylglycerophosphate (ditetradec-7-enoyl, n-C14:1) -> Phosphatidylglycerol (ditetradec-7-enoyl, n-C14:1) + hydrogenphosphate  (cytosol)
   Genes: (APP6_RS06545 or DRF63_RS01050) or APP6_RS01575

42. Phosphatidylserine syntase (n-C14:1), EC 2.7.8.8
   CDP-1,2-ditetradec-7-enoylglycerol + L-serine -> CMP + proton + phosphatidylserine (ditetradec-7-enoyl, n-C14:1)  (cytosol)
   Genes: APP6_RS05400

43. Phosphatidylserine decarboxylase (n-C14:1), EC 4.1.1.65
   proton + phosphatidylserine (ditetradec-7-enoyl, n-C14:1) -> Carbon dioxide + phosphatidylethanolamine (ditetradec-7-enoyl, n-C14:1)  (cytosol)
   Genes: APP6_RS07275

44. glycerol-3-phosphate acyltransferase (C16:0), EC 2.3.1.15
   Glycerol 3-phosphate + Palmitoyl-ACP (n-C16:0ACP) -> 1-hexadecanoyl-sn-glycerol 3-phosphate + acyl carrier protein  (cytosol)
   Genes: (WP_005608576.1 or APP6_RS03485) or (APP6_RS06765 and APP6_RS05700)

45. palmitoyl-1-acylglycerol-3-phosphate O-acyltransferase, EC 2.3.1.51
   1-hexadecanoyl-sn-glycerol 3-phosphate + Palmitoyl-CoA (n-C16:0CoA) -> Coenzyme A + 1,2-dihexadecanoyl-sn-glycerol 3-phosphate  (cytosol)
   Genes: WP_005608765.1 or APP6_RS08880

46. CDP-diacylglycerol synthetase (n-C16:0), EC 2.7.7.41
   CTP + proton + 1,2-dihexadecanoyl-sn-glycerol 3-phosphate -> CDP-1,2-dihexadecanoylglycerol + Diphosphate  (cytosol)
   Genes: APP6_RS01555 or DRF63_RS02210

47. Phosphatidylglycerol synthase (n-C16:0), EC 2.7.8.5
   CDP-1,2-dihexadecanoylglycerol + Glycerol 3-phosphate -> CMP + proton + Phosphatidylglycerophosphate (dihexadecanoyl, n-C16:0)  (cytosol)
   Genes: WP_005619923.1 or APP6_RS00460

48. phosphatidylglycerol phosphate phosphatase (n-C16:0), EC 3.1.3.27
   Water + Phosphatidylglycerophosphate (dihexadecanoyl, n-C16:0) -> Phosphatidylglycerol (dihexadecanoyl, n-C16:0) + hydrogenphosphate  (cytosol)
   Genes: (DRF63_RS01050 or APP6_RS06545) or APP6_RS01575

49. Phosphatidylserine syntase (n-C16:0), EC 2.7.8.8
   CDP-1,2-dihexadecanoylglycerol + L-serine -> CMP + proton + phosphatidylserine (dihexadecanoyl, n-C16:0)  (cytosol)
   Genes: APP6_RS05400

50. Phosphatidylserine decarboxylase (n-C16:0), EC 4.1.1.65
   proton + phosphatidylserine (dihexadecanoyl, n-C16:0) -> Carbon dioxide + phosphatidylethanolamine (dihexadecanoyl, n-C16:0)  (cytosol)
   Genes: APP6_RS07275

51. 1-hexadecanoyl-sn-glycerol 3-phosphate O-acyltransferase (n-C16:0), EC 2.3.1.51
   1-hexadecanoyl-sn-glycerol 3-phosphate + Palmitoyl-ACP (n-C16:0ACP) -> acyl carrier protein + 1,2-dihexadecanoyl-sn-glycerol 3-phosphate  (cytosol)
   Genes: WP_005608765.1 or APP6_RS08880

52. glycerol-3-phosphate acyltransferase (C16:1), EC 2.3.1.15
   Glycerol 3-phosphate + cis-hexadec-9-enoyl-[acyl-carrier protein] (n-C16:1) -> 1-hexadec-9-enoyl-sn-glycerol 3-phosphate + acyl carrier protein  (cytosol)
   Genes: (APP6_RS03485 or WP_005608576.1) or (APP6_RS05700 and APP6_RS06765)

53. 1-hexadec-7-enoyl-sn-glycerol 3-phosphate O-acyltransferase (n-C16:1), EC 2.3.1.51
   1-hexadec-9-enoyl-sn-glycerol 3-phosphate + cis-hexadec-9-enoyl-[acyl-carrier protein] (n-C16:1) -> acyl carrier protein + 1,2-dihexadec-9-enoyl-sn-glycerol 3-phosphate  (cytosol)
   Genes: WP_005608765.1 or APP6_RS08880

54. CDP-diacylglycerol synthetase (n-C16:1), EC 2.7.7.41
   CTP + proton + 1,2-dihexadec-9-enoyl-sn-glycerol 3-phosphate -> CDP-1,2-dihexadec-9-enoylglycerol + Diphosphate  (cytosol)
   Genes: APP6_RS01555 or DRF63_RS02210

55. Phosphatidylglycerol synthase (n-C16:1), EC 2.7.8.5
   CDP-1,2-dihexadec-9-enoylglycerol + Glycerol 3-phosphate -> CMP + proton + Phosphatidylglycerophosphate (dihexadec-9-enoyl, n-C16:1)  (cytosol)
   Genes: WP_005619923.1 or APP6_RS00460

56. phosphatidylglycerol phosphate phosphatase (n-C16:1), EC 3.1.3.27
   Water + Phosphatidylglycerophosphate (dihexadec-9-enoyl, n-C16:1) -> Phosphatidylglycerol (dihexadec-9-enoyl, n-C16:1) + hydrogenphosphate  (cytosol)
   Genes: (APP6_RS06545 or DRF63_RS01050) or APP6_RS01575

57. Phosphatidylserine syntase (n-C16:1), EC 2.7.8.8
   CDP-1,2-dihexadec-9-enoylglycerol + L-serine -> CMP + proton + phosphatidylserine (dihexadec-9-enoyl, n-C16:1)  (cytosol)
   Genes: APP6_RS05400

58. Phosphatidylserine decarboxylase (n-C16:1), EC 4.1.1.65
   proton + phosphatidylserine (dihexadec-9-enoyl, n-C16:1) -> Carbon dioxide + phosphatidylethanolamine (dihexadec-9enoyl, n-C16:1)  (cytosol)
   Genes: APP6_RS07275

59. glycerol-3-phosphate acyltransferase (C18:0), EC 2.3.1.15
   Glycerol 3-phosphate + Octadecanoyl-ACP (n-C18:0ACP) -> 1-octadecanoyl-sn-glycerol 3-phosphate + acyl carrier protein  (cytosol)
   Genes: (APP6_RS03485 or WP_005608576.1) or (APP6_RS06765 and APP6_RS05700)

60. 1-octadecanoyl-sn-glycerol 3-phosphate O-acyltransferase (n-C18:0), EC 2.3.1.51
   1-octadecanoyl-sn-glycerol 3-phosphate + Octadecanoyl-ACP (n-C18:0ACP) -> acyl carrier protein + 1,2-dioctadecanoyl-sn-glycerol 3-phosphate  (cytosol)
   Genes: WP_005608765.1 or APP6_RS08880

61. glycerol-3-phosphate acyltransferase (C18:1), EC 2.3.1.15
   Glycerol 3-phosphate + cis-octadec-11-enoyl-[acyl-carrier protein] (n-C18:1) -> 1-octadec-11-enoyl-sn-glycerol 3-phosphate + acyl carrier protein  (cytosol)
   Genes: (APP6_RS03485 or WP_005608576.1) or (APP6_RS06765 and APP6_RS05700)

62. 1-octadec-7-enoyl-sn-glycerol 3-phosphate O-acyltransferase (n-C18:1), EC 2.3.1.51
   1-octadec-11-enoyl-sn-glycerol 3-phosphate + cis-octadec-11-enoyl-[acyl-carrier protein] (n-C18:1) -> acyl carrier protein + 1,2-dioctadec-11-enoyl-sn-glycerol 3-phosphate  (cytosol)
   Genes: APP6_RS08880 or WP_005608765.1

63. CDP-diacylglycerol synthetase (n-C18:1), EC 2.7.7.41
   CTP + proton + 1,2-dioctadec-11-enoyl-sn-glycerol 3-phosphate -> CDP-1,2-dioctadec-11-enoylglycerol + Diphosphate  (cytosol)
   Genes: APP6_RS01555 or DRF63_RS02210

64. Phosphatidylglycerol synthase (n-C18:1), EC 2.7.8.5
   CDP-1,2-dioctadec-11-enoylglycerol + Glycerol 3-phosphate -> CMP + proton + Phosphatidylglycerophosphate (dioctadec-11-enoyl, n-C18:1)  (cytosol)
   Genes: APP6_RS00460 or WP_005619923.1

65. phosphatidylglycerol phosphate phosphatase (n-C18:1), EC 3.1.3.27
   Water + Phosphatidylglycerophosphate (dioctadec-11-enoyl, n-C18:1) -> Phosphatidylglycerol (dioctadec-11-enoyl, n-C18:1) + hydrogenphosphate  (cytosol)
   Genes: (DRF63_RS01050 or APP6_RS06545) or APP6_RS01575

66. Phosphatidylserine syntase (n-C18:1), EC 2.7.8.8
   CDP-1,2-dioctadec-11-enoylglycerol + L-serine -> CMP + proton + phosphatidylserine (dioctadec-11-enoyl, n-C18:1)  (cytosol)
   Genes: APP6_RS05400

67. Phosphatidylserine decarboxylase (n-C18:1), EC 4.1.1.65
   proton + phosphatidylserine (dioctadec-11-enoyl, n-C18:1) -> Carbon dioxide + phosphatidylethanolamine (dioctadec-11-enoyl, n-C18:1)  (cytosol)
   Genes: APP6_RS07275

68. anteisopentadecanoyl-glycerol-3-phosphate O-acyltransferase, EC 2.3.1.15
   fa4coa,Anteiso-C15:0 CoA Anteisopentadecanoyl-CoA + Glycerol 3-phosphate + proton -> 1-anteisopentadecanoyl-sn-glycerol 3-phosphate (12-methyl-tetradecanoyl, anteiso-C15) + Coenzyme A  (cytosol)
   Genes: (APP6_RS03485 or WP_005608576.1) or (APP6_RS05700 and APP6_RS06765)

69. anteisopentadecanoyl-1-acylglycerol-3-phosphate O-acyltransferase, EC 2.3.1.51
   1-anteisopentadecanoyl-sn-glycerol 3-phosphate (12-methyl-tetradecanoyl, anteiso-C15) + fa4coa,Anteiso-C15:0 CoA Anteisopentadecanoyl-CoA -> Coenzyme A + proton + 1,2-dianteisopentadecanoyl-sn-glycerol 3-phosphate (12-methyl-tetradecanoyl, anteiso-C15)  (cytosol)
   Genes: WP_005608765.1 or APP6_RS08880

70. anteisopentadecanoyl-phosphatidate cytidylyltransferase, EC 2.7.7.41
   CTP + proton + 1,2-dianteisopentadecanoyl-sn-glycerol 3-phosphate (12-methyl-tetradecanoyl, anteiso-C15) -> CDP-1,2-dianteisopentadecanoylglycerol (12-methyl-tetradecanoyl, anteiso-C15) + Diphosphate  (cytosol)
   Genes: DRF63_RS02210 or APP6_RS01555

71. anteisopentadecanoyl-CDPdiacylglycerolsn-glycerol-3-phosphate 3-phosphatidyltransferase, EC 2.7.8.5
   CDP-1,2-dianteisopentadecanoylglycerol (12-methyl-tetradecanoyl, anteiso-C15) + Glycerol 3-phosphate -> CMP + proton + Phosphatidylglycerophosphate (12-methyl-tetradecanoyl, anteiso-C15)  (cytosol)
   Genes: WP_005619923.1 or APP6_RS00460

72. anteisopentadecanoyl-Phosphatidylglycerophosphate phosphohydrolase, EC 3.1.3.27
   Water + Phosphatidylglycerophosphate (12-methyl-tetradecanoyl, anteiso-C15) -> Phosphatidylglycerol (12-methyl-tetradecanoyl, anteiso-C15) + hydrogenphosphate  (cytosol)
   Genes: (DRF63_RS01050 or APP6_RS06545) or APP6_RS01575

73. anteisopentadecanoyl-CDPdiacylglycerol-serine O-phosphatidyltransferase, EC 2.7.8.8
   CDP-1,2-dianteisopentadecanoylglycerol (12-methyl-tetradecanoyl, anteiso-C15) + L-serine -> CMP + proton + Phosphatidylserine (12-methyl-tetradecanoyl, anteiso-C15)  (cytosol)
   Genes: APP6_RS05400

74. anteisopentadecanoyl-phosphatidylserine decarboxylase, EC 4.1.1.65
   proton + Phosphatidylserine (12-methyl-tetradecanoyl, anteiso-C15) -> Carbon dioxide + Phosphatidylethanolamine (12-methyl-tetradecanoyl, anteiso-C15)  (cytosol)
   Genes: APP6_RS07275

75. anteisoheptadecanoyl-glycerol-3-phosphate O-acyltransferase, EC 2.3.1.15
   fa12coa,Anteiso-C17:0 CoA Anteisoheptadecanoyl-CoA + Glycerol 3-phosphate -> 1-anteisoheptadecanoyl-sn-glycerol 3-phosphate (14-methyl-hexadecanoyl, anteiso-C17) + Coenzyme A  (cytosol)
   Genes: (APP6_RS03485 or WP_005608576.1) or (APP6_RS05700 and APP6_RS06765)

76. anteisoheptadecanoyl-1-acylglycerol-3-phosphate O-acyltransferase, EC 2.3.1.51
   1-anteisoheptadecanoyl-sn-glycerol 3-phosphate (14-methyl-hexadecanoyl, anteiso-C17) + fa12coa,Anteiso-C17:0 CoA Anteisoheptadecanoyl-CoA -> Coenzyme A + 1,2-dianteisoheptadecanoyl-sn-glycerol 3-phosphate (14-methyl-hexadecanoyl, anteiso-C17)  (cytosol)
   Genes: APP6_RS08880 or WP_005608765.1

77. anteisoheptadecanoyl-phosphatidate cytidylyltransferase, EC 2.7.7.41
   CTP + proton + 1,2-dianteisoheptadecanoyl-sn-glycerol 3-phosphate (14-methyl-hexadecanoyl, anteiso-C17) -> CDP-1,2-dianteisoheptadecanoylglycerol (14-methyl-hexadecanoyl, anteiso-C17) + Diphosphate  (cytosol)
   Genes: APP6_RS01555 or DRF63_RS02210

78. anteisoheptadecanoyl-CDPdiacylglycerolsn-glycerol-3-phosphate 3-phosphatidyltransferase, EC 2.7.8.5
   CDP-1,2-dianteisoheptadecanoylglycerol (14-methyl-hexadecanoyl, anteiso-C17) + Glycerol 3-phosphate -> CMP + proton + Phosphatidylglycerophosphate (14-methyl-hexadecanoyl, anteiso-C17)  (cytosol)
   Genes: WP_005619923.1 or APP6_RS00460

79. anteisoheptadecanoyl-Phosphatidylglycerophosphate phosphohydrolase, EC 3.1.3.27
   Water + Phosphatidylglycerophosphate (14-methyl-hexadecanoyl, anteiso-C17) -> Phosphatidylglycerol (14-methyl-hexadecanoyl, anteiso-C17) + hydrogenphosphate  (cytosol)
   Genes: (DRF63_RS01050 or APP6_RS06545) or APP6_RS01575

80. anteisoheptadecanoyl-CDPdiacylglycerol-serine O-phosphatidyltransferase, EC 2.7.8.8
   CDP-1,2-dianteisoheptadecanoylglycerol (14-methyl-hexadecanoyl, anteiso-C17) + L-serine -> CMP + proton + Phosphatidylserine (14-methyl-hexadecanoyl, anteiso-C17)  (cytosol)
   Genes: APP6_RS05400

81. anteisoheptadecanoyl-phosphatidylserine decarboxylase, EC 4.1.1.65
   proton + Phosphatidylserine (14-methyl-hexadecanoyl, anteiso-C17) -> Carbon dioxide + Phosphatidylethanolamine (14-methyl-hexadecanoyl, anteiso-C17)  (cytosol)
   Genes: APP6_RS07275

82. isotetradecanoyl-glycerol-3-phosphate O-acyltransferase, EC 2.3.1.15
   Glycerol 3-phosphate + proton + fa1coa,Iso-C14:0 CoA Isotetradecanoyl-CoA -> 1-isotetradecanoyl-sn-glycerol 3-phosphate (12-methyl-tridecanoyl, iso-C14) + Coenzyme A  (cytosol)
   Genes: (WP_005608576.1 or APP6_RS03485) or (APP6_RS05700 and APP6_RS06765)

83. isotetradecanoyl-1-acylglycerol-3-phosphate O-acyltransferase, EC 2.3.1.51
   1-isotetradecanoyl-sn-glycerol 3-phosphate (12-methyl-tridecanoyl, iso-C14) + fa1coa,Iso-C14:0 CoA Isotetradecanoyl-CoA -> Coenzyme A + proton + 1,2-diisotetradecanoyl-sn-glycerol 3-phosphate (12-methyl-tridecanoyl, iso-C14)  (cytosol)
   Genes: WP_005608765.1 or APP6_RS08880

84. isotetradecanoyl-phosphatidate cytidylyltransferase, EC 2.7.7.41
   CTP + proton + 1,2-diisotetradecanoyl-sn-glycerol 3-phosphate (12-methyl-tridecanoyl, iso-C14) -> CDP-1,2-diisotetradecanoylglycerol (12-methyl-tridecanoyl, iso-C14) + Diphosphate  (cytosol)
   Genes: APP6_RS01555 or DRF63_RS02210

85. isotetradecanoyl-CDPdiacylglycerolsn-glycerol-3-phosphate 3-phosphatidyltransferase, EC 2.7.8.5
   CDP-1,2-diisotetradecanoylglycerol (12-methyl-tridecanoyl, iso-C14) + Glycerol 3-phosphate -> CMP + proton + Phosphatidylglycerophosphate (12-methyltridecanoyl, iso-C14)  (cytosol)
   Genes: APP6_RS00460 or WP_005619923.1

86. isotetradecanoyl-Phosphatidylglycerophosphate phosphohydrolase, EC 3.1.3.27
   Water + Phosphatidylglycerophosphate (12-methyltridecanoyl, iso-C14) -> Phosphatidylglycerol (12-methyltridecanoyl, iso-C14) + hydrogenphosphate  (cytosol)
   Genes: (DRF63_RS01050 or APP6_RS06545) or APP6_RS01575

87. isotetradecanoyl-CDPdiacylglycerol-serine O-phosphatidyltransferase, EC 2.7.8.8
   CDP-1,2-diisotetradecanoylglycerol (12-methyl-tridecanoyl, iso-C14) + L-serine -> CMP + proton + Phosphatidylserine (12-methyl-tridecanoyl, iso-C14)  (cytosol)
   Genes: APP6_RS05400

88. isotetradecanoyl-phosphatidylserine decarboxylase, EC 4.1.1.65
   proton + Phosphatidylserine (12-methyl-tridecanoyl, iso-C14) -> Carbon dioxide + Phosphatidylethanolamine (12-methyl-tridecanoyl, iso-C14)  (cytosol)
   Genes: APP6_RS07275

89. isopentadecanoyl-glycerol-3-phosphate O-acyltransferase, EC 2.3.1.15
   Glycerol 3-phosphate + proton + fa3coa,Iso-C15:0 CoA Isopentadecanoyl-CoA -> 1-isopentadecanoyl-sn-glycerol 3-phosphate (13-methyl-tetradecanoyl, iso-C15) + Coenzyme A  (cytosol)
   Genes: (WP_005608576.1 or APP6_RS03485) or (APP6_RS05700 and APP6_RS06765)

90. isopentadecanoyl-1-acylglycerol-3-phosphate O-acyltransferase, EC 2.3.1.51
   1-isopentadecanoyl-sn-glycerol 3-phosphate (13-methyl-tetradecanoyl, iso-C15) + fa3coa,Iso-C15:0 CoA Isopentadecanoyl-CoA -> Coenzyme A + proton + 1,2-diisopentadecanoyl-sn-glycerol 3-phosphate (13-methyl-tetradecanoyl, iso-C15)  (cytosol)
   Genes: WP_005608765.1 or APP6_RS08880

91. isopentadecanoyl-phosphatidate cytidylyltransferase, EC 2.7.7.41
   CTP + proton + 1,2-diisopentadecanoyl-sn-glycerol 3-phosphate (13-methyl-tetradecanoyl, iso-C15) -> CDP-1,2-diisopentadecanoylglycerol (13-methyl-tetradecanoyl, iso-C15) + Diphosphate  (cytosol)
   Genes: APP6_RS01555 or DRF63_RS02210

92. isopentadecanoyl-CDPdiacylglycerolsn-glycerol-3-phosphate 3-phosphatidyltransferase, EC 2.7.8.5
   CDP-1,2-diisopentadecanoylglycerol (13-methyl-tetradecanoyl, iso-C15) + Glycerol 3-phosphate -> CMP + proton + Phosphatidylglycerophosphate (13-methyltetradecanoyl, iso-C15)  (cytosol)
   Genes: APP6_RS00460 or WP_005619923.1

93. isopentadecanoyl-Phosphatidylglycerophosphate phosphohydrolase, EC 3.1.3.27
   Water + Phosphatidylglycerophosphate (13-methyltetradecanoyl, iso-C15) -> Phosphatidylglycerol (13-methyltetradecanoyl, iso-C15) + hydrogenphosphate  (cytosol)
   Genes: (APP6_RS06545 or DRF63_RS01050) or APP6_RS01575

94. isopentadecanoyl-CDPdiacylglycerol-serine O-phosphatidyltransferase, EC 2.7.8.8
   CDP-1,2-diisopentadecanoylglycerol (13-methyl-tetradecanoyl, iso-C15) + L-serine -> CMP + proton + Phosphatidylserine (13-methyl-tetradecanoyl, iso-C15)  (cytosol)
   Genes: APP6_RS05400

95. isopentadecanoyl-phosphatidylserine decarboxylase, EC 4.1.1.65
   proton + Phosphatidylserine (13-methyl-tetradecanoyl, iso-C15) -> Carbon dioxide + Phosphatidylethanolamine (13-methyl-tetradecanoyl, iso-C15)  (cytosol)
   Genes: APP6_RS07275

96. isohexadecanoyl-glycerol-3-phosphate O-acyltransferase, EC 2.3.1.15
   Glycerol 3-phosphate + proton + fa6coa,Iso-C16:0 CoA Isohexadecanoyl-CoA -> 1-isohexadecanoyl-sn-glycerol 3-phosphate (14-methyl-pentadecanoyl, iso-C16) + Coenzyme A  (cytosol)
   Genes: (WP_005608576.1 or APP6_RS03485) or (APP6_RS06765 and APP6_RS05700)

97. isohexadecanoyl-1-acylglycerol-3-phosphate O-acyltransferase, EC 2.3.1.51
   1-isohexadecanoyl-sn-glycerol 3-phosphate (14-methyl-pentadecanoyl, iso-C16) + fa6coa,Iso-C16:0 CoA Isohexadecanoyl-CoA -> Coenzyme A + proton + 1,2-diisohexadecanoyl-sn-glycerol 3-phosphate (14-methyl-pentadecanoyl, iso-C16)  (cytosol)
   Genes: WP_005608765.1 or APP6_RS08880

98. isohexadecanoyl-phosphatidate cytidylyltransferase, EC 2.7.7.41
   CTP + proton + 1,2-diisohexadecanoyl-sn-glycerol 3-phosphate (14-methyl-pentadecanoyl, iso-C16) -> CDP-1,2-diisohexadecanoylglycerol (14-methyl-pentadecanoyl, iso-C16) + Diphosphate  (cytosol)
   Genes: DRF63_RS02210 or APP6_RS01555

99. isohexadecanoyl-CDPdiacylglycerolsn-glycerol-3-phosphate 3-phosphatidyltransferase, EC 2.7.8.5
   CDP-1,2-diisohexadecanoylglycerol (14-methyl-pentadecanoyl, iso-C16) + Glycerol 3-phosphate -> CMP + proton + Phosphatidylglycerophosphate (14-methylpentadecanoyl, iso-C16)  (cytosol)
   Genes: WP_005619923.1 or APP6_RS00460

100. isohexadecanoyl-Phosphatidylglycerophosphate phosphohydrolase, EC 3.1.3.27
   Water + Phosphatidylglycerophosphate (14-methylpentadecanoyl, iso-C16) -> Phosphatidylglycerol (14-methylpentadecanoyl, iso-C16) + hydrogenphosphate  (cytosol)
   Genes: (APP6_RS06545 or DRF63_RS01050) or APP6_RS01575

101. isohexadecanoyl-CDPdiacylglycerol-serine O-phosphatidyltransferase, EC 2.7.8.8
   CDP-1,2-diisohexadecanoylglycerol (14-methyl-pentadecanoyl, iso-C16) + L-serine -> CMP + proton + Phosphatidylserine (14-methyl-pentadecanoyl, iso-C16)  (cytosol)
   Genes: APP6_RS05400

102. isohexadecanoyl-phosphatidylserine decarboxylase, EC 4.1.1.65
   proton + Phosphatidylserine (14-methyl-pentadecanoyl, iso-C16) -> Carbon dioxide + Phosphatidylethanolamine (14-methyl-pentadecanoyl, iso-C16)  (cytosol)
   Genes: APP6_RS07275

103. isoheptadecanoyl-glycerol-3-phosphate O-acyltransferase, EC 2.3.1.15
   Glycerol 3-phosphate + fa11coa, Iso-C17:0 CoA Isoheptadecanoyl-CoA -> 1-isoheptadecanoyl-sn-glycerol 3-phosphate (15-methyl-hexadecanoyl, iso-C17) + Coenzyme A  (cytosol)
   Genes: (APP6_RS03485 or WP_005608576.1) or (APP6_RS06765 and APP6_RS05700)

104. isoheptadecanoyl-1-acylglycerol-3-phosphate O-acyltransferase, EC 2.3.1.51
   1-isoheptadecanoyl-sn-glycerol 3-phosphate (15-methyl-hexadecanoyl, iso-C17) + fa11coa, Iso-C17:0 CoA Isoheptadecanoyl-CoA -> Coenzyme A + 1,2-diisoheptadecanoyl-sn-glycerol 3-phosphate (15-methyl-hexadecanoyl, iso-C17)  (cytosol)
   Genes: APP6_RS08880 or WP_005608765.1

105. isoheptadecanoyl-phosphatidate cytidylyltransferase, EC 2.7.7.41
   CTP + proton + 1,2-diisoheptadecanoyl-sn-glycerol 3-phosphate (15-methyl-hexadecanoyl, iso-C17) -> CDP-1,2-diisoheptadecanoylglycerol (15-methyl-hexadecanoyl, iso-C17) + Diphosphate  (cytosol)
   Genes: APP6_RS01555 or DRF63_RS02210

106. isoheptadecanoyl-CDPdiacylglycerolsn-glycerol-3-phosphate 3-phosphatidyltransferase, EC 2.7.8.5
   CDP-1,2-diisoheptadecanoylglycerol (15-methyl-hexadecanoyl, iso-C17) + Glycerol 3-phosphate -> CMP + proton + Phosphatidylglycerophosphate (15-methyl-hexadecanoyl, iso-C17)  (cytosol)
   Genes: WP_005619923.1 or APP6_RS00460

107. isoheptadecanoyl-Phosphatidylglycerophosphate phosphohydrolase, EC 3.1.3.27
   Water + Phosphatidylglycerophosphate (15-methyl-hexadecanoyl, iso-C17) -> Phosphatidylglycerol (15-methyl-hexadecanoyl, iso-C17) + hydrogenphosphate  (cytosol)
   Genes: (APP6_RS06545 or DRF63_RS01050) or APP6_RS01575

108. isoheptadecanoyl-CDPdiacylglycerol-serine O-phosphatidyltransferase, EC 2.7.8.8
   CDP-1,2-diisoheptadecanoylglycerol (15-methyl-hexadecanoyl, iso-C17) + L-serine -> CMP + proton + Phosphatidylserine (15-methyl-hexadecanoyl, iso-C17)  (cytosol)
   Genes: APP6_RS05400

109. isoheptadecanoyl-phosphatidylserine decarboxylase, EC 4.1.1.65
   proton + Phosphatidylserine (15-methyl-hexadecanoyl, iso-C17) -> Carbon dioxide + Phosphatidylethanolamine (15-methyl-hexadecanoyl, iso-C17)  (cytosol)
   Genes: APP6_RS07275

110. glycerol-3-phosphate cytidylyltransferase, EC 2.7.7.39
   CTP + Glycerol 3-phosphate + proton -> CDPglycerol + Diphosphate  (cytosol)
   Genes: APP6_RS02055 or WP_005602292.1

111. Glycerol-3-Phosphate Dehydrogenase (NAD), EC 1.1.1.94
   Glycerol 3-phosphate + Nicotinamide adenine dinucleotide <-> Dihydroxyacetone phosphate + proton + Nicotinamide adenine dinucleotide - reduced  (cytosol)
   Genes: APP6_RS11540 or APP6_RS11540

112. Alkaline Phosphatase, EC 3.1.3.1
   Dihydroxyacetone phosphate + Water -> glycerone + hydrogenphosphate  (cytosol)
   Genes: APP6_RS10400 or WP_005607636.1

113. glycerol-3-phosphate dehydrogenase (NADP), EC 1.1.1.94
   Glycerol 3-phosphate + Nicotinamide adenine dinucleotide phosphate -> Dihydroxyacetone phosphate + proton + Nicotinamide adenine dinucleotide phosphate - reduced  (cytosol)
   Genes: APP6_RS11540 or APP6_RS11540

114. glycerol-3-phosphate dehydrogenase (ubiquinone-8), EC 1.1.99.5
   Glycerol 3-phosphate + Ubiquinone-8 -> Dihydroxyacetone phosphate + Ubiquinol-8  (cytosol)
   Genes: (APP6_RS01390 or WP_005607131.1) and APP6_RS01385

115. glycerol-3-phosphate dehydrogenase (menaquinone-8), EC 1.1.99.5
   Glycerol 3-phosphate + Menaquinone 8 -> Dihydroxyacetone phosphate + Menaquinol 8  (cytosol)
   Genes: (APP6_RS01390 or WP_005607131.1) and APP6_RS01385

116. glycerol-3-phosphate dehydrogenase (demethylmenaquinone-8), EC 1.1.99.5
   2-Demethylmenaquinone 8 + Glycerol 3-phosphate -> 2-Demethylmenaquinol 8 + Dihydroxyacetone phosphate  (cytosol)
   Genes: (APP6_RS01390 or WP_005607131.1) and APP6_RS01385

117. glycerol 3 phosphate dehydrogenase FAD irreversible
   Flavin adenine dinucleotide oxidized + Glycerol 3-phosphate -> Dihydroxyacetone phosphate + Flavin adenine dinucleotide reduced  (cytosol)
   Genes: (APP6_RS01390 or WP_005607131.1) or APP6_RS01385

118. Phosphatidylserine syntase (n-C18:0), EC 2.7.8.8
   CDP-1,2-dioctadecanoylglycerol + L-serine -> CMP + proton + phosphatidylserine (dioctadecanoyl, n-C18:0)  (cytosol)
   Genes: APP6_RS05400

119. Phosphatidylserine decarboxylase (n-C18:0), EC 4.1.1.65
   proton + phosphatidylserine (dioctadecanoyl, n-C18:0) -> Carbon dioxide + phosphatidylethanolamine (dioctadecanoyl, n-C18:0)  (cytosol)
   Genes: APP6_RS07275

120. N-Acyl-L-amino-acid amidohydrolase
   N-Acyl-L-amino acid + Water <-> R total + proton + L-2-Amino acid  (cytosol)
   Genes: WP_005609337.1

121. 6-carboxyhexanoate-CoA ligase, EC 6.2.1.14
   ATP + Coenzyme A + Pimelate -> AMP + Pimeloyl-CoA + Diphosphate  (cytosol)

122. diacylglycerol kinase (n-C12:0), EC 2.7.1.107
   1,2-Diacyl-sn-glycerol (didodecanoyl, n-C12:0) + ATP -> ADP + proton + 1,2-didodecanoyl-sn-glycerol 3-phosphate  (cytosol)
   Genes: APP6_RS10195 or folA or DRF63_RS04090

123. diacylglycerol kinase (n-C14:0), EC 2.7.1.107
   1,2-Diacyl-sn-glycerol (ditetradecanoyl, n-C14:0) + ATP -> ADP + proton + 1,2-ditetradecanoyl-sn-glycerol 3-phosphate  (cytosol)
   Genes: APP6_RS10195 or folA or DRF63_RS04090

124. diacylglycerol kinase (n-C14:1), EC 2.7.1.107
   1,2-Diacyl-sn-glycerol (ditetradec-7-enoyl, n-C14:1) + ATP -> ADP + proton + 1,2-ditetradec-7-enoyl-sn-glycerol 3-phosphate  (cytosol)
   Genes: folA or APP6_RS10195 or DRF63_RS04090

125. diacylglycerol kinase (n-C16:0), EC 2.7.1.107
   1,2-Diacyl-sn-glycerol (dihexadecanoyl, n-C16:0) + ATP -> ADP + proton + 1,2-dihexadecanoyl-sn-glycerol 3-phosphate  (cytosol)
   Genes: folA or APP6_RS10195 or DRF63_RS04090

126. diacylglycerol kinase (n-C16:1), EC 2.7.1.107
   1,2-Diacyl-sn-glycerol (dihexadec-9-enoyl, n-C16:1) + ATP -> ADP + proton + 1,2-dihexadec-9-enoyl-sn-glycerol 3-phosphate  (cytosol)
   Genes: folA or APP6_RS10195 or DRF63_RS04090

127. diacylglycerol kinase (n-C18:0), EC 2.7.1.107
   1,2-Diacyl-sn-glycerol (dioctadecanoyl, n-C18:0) + ATP -> ADP + proton + 1,2-dioctadecanoyl-sn-glycerol 3-phosphate  (cytosol)
   Genes: APP6_RS10195 or folA or DRF63_RS04090

128. diacylglycerol kinase (n-C18:1), EC 2.7.1.107
   1,2-Diacyl-sn-glycerol (dioctadec-11-enoyl, n-C18:1) + ATP -> ADP + proton + 1,2-dioctadec-11-enoyl-sn-glycerol 3-phosphate  (cytosol)
   Genes: APP6_RS10195 or folA or DRF63_RS04090

129. Glycerophosphodiester Phosphodiesterase (Glycerophosphocholine), EC 3.1.4.2, 3.1.4.46
   sn-Glycero-3-phosphocholine + Water -> Choline + Glycerol 3-phosphate + proton  (cytosol)
   Genes: glpQ or APP6_RS01380

130. Choline dehydrogenase (NADP)
   Choline + Nicotinamide adenine dinucleotide phosphate <-> betaine aldehyde + proton + Nicotinamide adenine dinucleotide phosphate - reduced  (cytosol)
   Genes: APP6_RS04495 or APP6_RS08245

131. Glycerophosphodiester phosphodiesterase (Glycerophosphoethanolamine), EC 3.1.4.46
   sn-Glycero-3-phosphoethanolamine + Water -> Ethanolamine + Glycerol 3-phosphate + proton  (cytosol)
   Genes: glpQ or APP6_RS01380

132. Glycerophosphodiester phosphodiesterase (Glycerophosphoglycerol), EC 3.1.4.46
   Glycerophosphoglycerol + Water -> Glycerol 3-phosphate + Glycerol + proton  (cytosol)
   Genes: glpQ or APP6_RS01380

133. Phosphatidylcholine:Sterol O-Acyltransferase, EC 2.3.1.43
   cholesterol + Phosphatidylcholine -> lysophosphatidylcholine + cholesterol ester  (cytosol)
   Genes: WP_005601277.1 or APP6_RS10000

134. Lysolecithin 2,3-acylmutase
   2-Acyl-Sn-Glycero-3-Phosphocholine <-> lysophosphatidylcholine  (cytosol)
   Genes: glmM or APP6_RS07705 or APP6_RS10835

135. anteisoheptadecanoyl-Diacylglycerol kinase, EC 2.7.1.107
   1,2-Dianteisoheptadecanoyl-sn-glycerol + ATP -> ADP + proton + 1,2-dianteisoheptadecanoyl-sn-glycerol 3-phosphate (14-methyl-hexadecanoyl, anteiso-C17)  (cytosol)
   Genes: DRF63_RS04090 or APP6_RS10195 or folA

136. anteisopentadecanoyl-Diacylglycerol kinase, EC 2.7.1.107
   1,2-Dianteisopentadecanoyl-sn-glycerol + ATP -> ADP + proton + 1,2-dianteisopentadecanoyl-sn-glycerol 3-phosphate (12-methyl-tetradecanoyl, anteiso-C15)  (cytosol)
   Genes: folA or APP6_RS10195 or DRF63_RS04090

137. isoheptadecanoyl-Diacylglycerol kinase, EC 2.7.1.107
   1,2-Diisoheptadecanoyl-sn-glycerol + ATP -> ADP + proton + 1,2-diisoheptadecanoyl-sn-glycerol 3-phosphate (15-methyl-hexadecanoyl, iso-C17)  (cytosol)
   Genes: APP6_RS10195 or folA or DRF63_RS04090

138. isohexadecanoyl-Diacylglycerol kinase, EC 2.7.1.107
   1,2-Diisohexadecanoyl-sn-glycerol + ATP -> ADP + proton + 1,2-diisohexadecanoyl-sn-glycerol 3-phosphate (14-methyl-pentadecanoyl, iso-C16)  (cytosol)
   Genes: DRF63_RS04090 or folA or APP6_RS10195

139. isopentadecanoyl-Diacylglycerol kinase, EC 2.7.1.107
   1,2-Diisopentadecanoyl-sn-glycerol + ATP -> ADP + proton + 1,2-diisopentadecanoyl-sn-glycerol 3-phosphate (13-methyl-tetradecanoyl, iso-C15)  (cytosol)
   Genes: APP6_RS10195 or folA or DRF63_RS04090

140. isotetradecanoyl-Diacylglycerol kinase, EC 2.7.1.107
   1,2-Diisotetradecanoyl-sn-glycerol + ATP -> ADP + proton + 1,2-diisotetradecanoyl-sn-glycerol 3-phosphate (12-methyl-tridecanoyl, iso-C14)  (cytosol)
   Genes: APP6_RS10195 or folA or DRF63_RS04090

141. CTP:N-methylethanolamine-phosphate cytidylyltransferase
   N-methylethanolaminium phosphate(1-) + CTP + proton <-> CDP-N-methylethanolamine + Diphosphate  (cytosol)
   Genes: APP6_RS09025 or WP_005607739.1